One subsystem of Path2Models BMID000000141583, a genome-scale metabolic model of Helicobacter felis (strain ATCC 49179 / NCTC 12436 / CS1): 1 reaction and 1 gene.
The model assigns no subsystems; reactions are grouped by the KEGG pathway of their KEGG reaction, so a group may be only a fragment of its pathway. Arrows are two-way because the pipeline did not curate directions.

- H(+) + beta-D-glucose 6-phosphate(2-) + ADP <=> ATP + D-glucopyranose in the intracellular. ATP:D-glucose 6-phosphotransferase (EC 2.7.1.1, 2.7.1.2), encoded by HFELIS_RS02405.

Subsystem: Butirosin and neomycin biosynthesis